Butanoate metabolism in Acinetobacter johnsonii XBB1
Subsystem of EMBL GEMs Acinetobacter johnsonii XBB1, a genome-scale metabolic model of Acinetobacter johnsonii XBB1. It holds 4 reactions and 3 genes.
The model file names no subsystems; reactions are grouped by the subsystem or pathway that their identifiers have in BiGG, VMH, KEGG or MetaCyc, so a group may be only a fragment of its pathway.

1. R R  butanediol dehydrogenase (BTDD_RR), EC 1.1.1.4
   NAD+ + R R 2 3 Butanediol <=> H+ + NADH + R Acetoin  (cytosol)
   Genes: WP_010326712.1

2. Acetoin dehydrogenase (ACTD), EC 1.1.1.303
   NAD+ + R Acetoin => H+ + NADH + Diacetyl  (cytosol)
   Genes: WP_010326711.1

3. Acetoin dehydrogenase (ACTDa)
   NADP+ + R Acetoin => H+ + NADPH + Diacetyl  (cytosol)
   Genes: WP_010326711.1

4. HCO3 equilibration reaction (HCO3E), EC 4.2.1.1
   CO2 + H2O <=> H+ + Bicarbonate  (cytosol)
   Genes: WP_004981036.1 (can also be spontaneous)